Fatty Acids in an organism or community that the file does not name
Subsystem of BIFADO (manuelgloeckler/ncmw), a genome-scale metabolic model of an organism or community that the file does not name. It holds 62 reactions and 3 genes.

1. acetyl-CoA carboxylase (ACCOAC), EC 6.4.1.2
   ATP_C10H16N5O13P3 + Acetyl-CoA_C23H38N7O17P3S + Bicarbonate_CH2O3 => ADP_C10H15N5O10P2 + H+ + Phosphate_H3O4P + Malonyl-CoA_C24H33N7O19P3S  (cytosol)
   Genes: BIFADO_00488

2. beta-ketoacyl-ACP synthase (2) (KAS15), EC 2.3.1.180
   H+ + Acetyl-CoA_C23H38N7O17P3S + Malonyl-[acyl-carrier protein]_C14H22N2O10PRS => CO2_CO2 + Coenzyme A_C21H36N7O16P3S + Acetoacetyl-ACP_C15H25N2O9PRS  (cytosol)
   Genes: BIFADO_00490

3. Acetyl-CoA ACP transacylase (ACOATA), EC 2.3.1.-, 2.3.1.179, 2.3.1.180
   Acetyl-CoA_C23H38N7O17P3S + acyl carrier protein_C11H21N2O7PRS <=> Coenzyme A_C21H36N7O16P3S + Acetyl-ACP_C13H23N2O8PRS  (cytosol)
   Genes: BIFADO_00490

4. 3-oxoacyl-[acyl-carrier-protein] reductase (n-C4:0) (3OAR40), EC 1.1.1.100
   H+ + NADPH_C21H30N7O17P3 + Acetoacetyl-ACP_C15H25N2O9PRS <=> NADP+_C21H28N7O17P3 + (3R)-3-Hydroxyacyl-[acyl-carrier protein]_C15H27N2O9PRS  (cytosol)
   Genes: BIFADO_00098 and BIFADO_00490

5. 3-oxoacyl-[acyl-carrier-protein] reductase (n-C6:0) (3OAR60), EC 1.1.1.100, 2.3.1.-, 2.3.1.85
   H+ + NADPH_C21H30N7O17P3 + 3-Oxohexanoyl-[acyl-carrier protein]_C17H29N2O9PRS <=> NADP+_C21H28N7O17P3 + (R)-3-Hydroxyhexanoyl-[acyl-carrier protein]_C17H31N2O9PRS  (cytosol)
   Genes: BIFADO_00098 and BIFADO_00490

6. 3-oxoacyl-[acyl-carrier-protein] reductase (n-C8:0) (3OAR80), EC 1.1.1.100, 2.3.1.-, 2.3.1.85
   H+ + NADPH_C21H30N7O17P3 + 3-Oxooctanoyl-[acyl-carrier protein]_C19H33N2O9PRS <=> NADP+_C21H28N7O17P3 + (R)-3-Hydroxyoctanoyl-[acyl-carrier protein]_C19H35N2O9PRS  (cytosol)
   Genes: BIFADO_00098 and BIFADO_00490

7. 3-oxoacyl-[acyl-carrier-protein] reductase (n-C10:0) (3OAR100), EC 1.1.1.100, 2.3.1.-, 2.3.1.85
   H+ + NADPH_C21H30N7O17P3 + 3-Oxodecanoyl-[acyl-carrier protein]_C21H37N2O9PRS <=> NADP+_C21H28N7O17P3 + (R)-3-Hydroxydecanoyl-[acyl-carrier protein]_C21H39N2O9PRS  (cytosol)
   Genes: BIFADO_00098 and BIFADO_00490

8. 3-oxoacyl-[acyl-carrier-protein] reductase (n-C12:0) (3OAR120), EC 1.1.1.100, 2.3.1.-, 2.3.1.85
   H+ + NADPH_C21H30N7O17P3 + 3-Oxododecanoyl-[acyl-carrier protein]_C23H41N2O9PRS <=> NADP+_C21H28N7O17P3 + (R)-3-Hydroxydodecanoyl-[acyl-carrier protein]_C23H43N2O9PRS  (cytosol)
   Genes: BIFADO_00098 and BIFADO_00490

9. 3-oxoacyl-[acyl-carrier-protein] reductase (n-C14:0) (3OAR140), EC 1.1.1.100, 2.3.1.-, 2.3.1.85
   H+ + NADPH_C21H30N7O17P3 + 3-Oxotetradecanoyl-[acyl-carrier protein]_C25H45N2O9PRS <=> NADP+_C21H28N7O17P3 + (R)-3-Hydroxytetradecanoyl-[acyl-carrier protein]_C25H47N2O9PRS  (cytosol)
   Genes: BIFADO_00098 and BIFADO_00490

10. 3-oxoacyl-[acyl-carrier-protein] reductase (n-C16:0) (3OAR160), EC 1.1.1.100, 2.3.1.-, 2.3.1.85
   H+ + NADPH_C21H30N7O17P3 + 3-Oxohexadecanoyl-[acyl-carrier protein]_C27H49N2O9PRS <=> NADP+_C21H28N7O17P3 + R-3-hydroxypalmitoyl-[acyl-carrier protein]_C27H51N2O9PRS  (cytosol)
   Genes: BIFADO_00098 and BIFADO_00490

11. 3-oxoacyl-[acyl-carrier-protein] reductase (n-C18:0) (3OAR180), EC 1.1.1.100
   H+ + NADPH_C21H30N7O17P3 + 3-Oxooctadecanoyl-[acyl-carrier protein]_C29H53N2O9PRS <=> NADP+_C21H28N7O17P3 + (R)-3-Hydroxyoctadecanoyl-[acyl-carrier protein]_C29H55N2O9PRS  (cytosol)
   Genes: BIFADO_00098 and BIFADO_00490

12. 3-hydroxyacyl-[acyl-carrier-protein] dehydratase (n-C18:0) (3HAD180), EC 2.3.1.-, 4.2.1.-, 4.2.1.61
   (R)-3-Hydroxyoctadecanoyl-[acyl-carrier protein]_C29H55N2O9PRS => H2O_H2O + trans-octadec-2-enoyl-[acyl-carrier protein]_C29H53N2O8PRS  (cytosol)
   Genes: BIFADO_00490

13. enoyl-[acyl-carrier-protein] reductase (NADPH) (n-C18:0) (EAR180y), EC 1.3.1.10
   H+ + NADPH_C21H30N7O17P3 + trans-octadec-2-enoyl-[acyl-carrier protein]_C29H53N2O8PRS => NADP+_C21H28N7O17P3 + Octadecanoyl-ACP (n-C18:0ACP)_C29H55N2O8PRS  (cytosol)
   Genes: BIFADO_00490

14. enoyl-[acyl-carrier-protein] reductase (NADH) (n-C18:0) (EAR180x), EC 1.3.1.9
   H+ + NADH_C21H29N7O14P2 + trans-octadec-2-enoyl-[acyl-carrier protein]_C29H53N2O8PRS => NAD+_C21H27N7O14P2 + Octadecanoyl-ACP (n-C18:0ACP)_C29H55N2O8PRS  (cytosol)
   Genes: BIFADO_00490

15. 3-hydroxyacyl-[acyl-carrier-protein] dehydratase (n-C16:0) (3HAD160), EC 2.3.1.-, 2.3.1.85, 2.3.1.86
   R-3-hydroxypalmitoyl-[acyl-carrier protein]_C27H51N2O9PRS => H2O_H2O + trans-Hexadec-2-enoyl-[acyl-carrier protein]_C27H49N2O8PRS  (cytosol)
   Genes: BIFADO_00490

16. enoyl-[acyl-carrier-protein] reductase (NADPH) (n-C16:0) (EAR160y), EC 1.3.1.10
   H+ + NADPH_C21H30N7O17P3 + trans-Hexadec-2-enoyl-[acyl-carrier protein]_C27H49N2O8PRS => NADP+_C21H28N7O17P3 + Palmitoyl-ACP (n-C16:0ACP)_C27H51N2O8PRS  (cytosol)
   Genes: BIFADO_00490

17. 3-oxoacyl-[acyl-carrier-protein] synthase (n-C18:0) (3OAS180), EC 2.3.1.41
   H+ + Malonyl-[acyl-carrier protein]_C14H22N2O10PRS + Palmitoyl-ACP (n-C16:0ACP)_C27H51N2O8PRS => CO2_CO2 + acyl carrier protein_C11H21N2O7PRS + 3-Oxooctadecanoyl-[acyl-carrier protein]_C29H53N2O9PRS  (cytosol)
   Genes: BIFADO_00490

18. enoyl-[acyl-carrier-protein] reductase (NADH) (n-C16:0) (EAR160x), EC 1.3.1.9
   H+ + NADH_C21H29N7O14P2 + trans-Hexadec-2-enoyl-[acyl-carrier protein]_C27H49N2O8PRS => NAD+_C21H27N7O14P2 + Palmitoyl-ACP (n-C16:0ACP)_C27H51N2O8PRS  (cytosol)
   Genes: BIFADO_00490

19. 3-hydroxyacyl-[acyl-carrier-protein] dehydratase (n-C14:0) (3HAD140), EC 2.3.1.-, 2.3.1.85, 2.3.1.86
   (R)-3-Hydroxytetradecanoyl-[acyl-carrier protein]_C25H47N2O9PRS => H2O_H2O + trans-Tetradec-2-enoyl-[acyl-carrier protein]_C25H45N2O8PRS  (cytosol)
   Genes: BIFADO_00490

20. enoyl-[acyl-carrier-protein] reductase (NADPH) (n-C14:0) (EAR140y), EC 2.3.1.86
   H+ + NADPH_C21H30N7O17P3 + trans-Tetradec-2-enoyl-[acyl-carrier protein]_C25H45N2O8PRS => NADP+_C21H28N7O17P3 + Myristoyl-ACP (n-C14:0ACP)_C25H47N2O8PRS  (cytosol)
   Genes: BIFADO_00490

21. 3-oxoacyl-[acyl-carrier-protein] synthase (n-C16:0) (3OAS160), EC 2.3.1.86
   H+ + Malonyl-[acyl-carrier protein]_C14H22N2O10PRS + Myristoyl-ACP (n-C14:0ACP)_C25H47N2O8PRS => CO2_CO2 + acyl carrier protein_C11H21N2O7PRS + 3-Oxohexadecanoyl-[acyl-carrier protein]_C27H49N2O9PRS  (cytosol)
   Genes: BIFADO_00490

22. enoyl-[acyl-carrier-protein] reductase (NADH) (n-C14:0) (EAR140x), EC 2.3.1.-
   H+ + NADH_C21H29N7O14P2 + trans-Tetradec-2-enoyl-[acyl-carrier protein]_C25H45N2O8PRS => NAD+_C21H27N7O14P2 + Myristoyl-ACP (n-C14:0ACP)_C25H47N2O8PRS  (cytosol)
   Genes: BIFADO_00490

23. 3-hydroxyacyl-[acyl-carrier-protein] dehydratase (n-C12:0) (3HAD120), EC 2.3.1.-, 2.3.1.85, 2.3.1.86
   (R)-3-Hydroxydodecanoyl-[acyl-carrier protein]_C23H43N2O9PRS => H2O_H2O + trans-Dodec-2-enoyl-[acyl-carrier protein]_C23H41N2O8PRS  (cytosol)
   Genes: BIFADO_00490

24. enoyl-[acyl-carrier-protein] reductase (NADPH) (n-C12:0) (EAR120y), EC 2.3.1.86
   H+ + NADPH_C21H30N7O17P3 + trans-Dodec-2-enoyl-[acyl-carrier protein]_C23H41N2O8PRS => NADP+_C21H28N7O17P3 + Dodecanoyl-ACP (n-C12:0ACP)_C23H43N2O8PRS  (cytosol)
   Genes: BIFADO_00490

25. 3-oxoacyl-[acyl-carrier-protein] synthase (n-C14:0) (3OAS140), EC 2.3.1.86
   H+ + Malonyl-[acyl-carrier protein]_C14H22N2O10PRS + Dodecanoyl-ACP (n-C12:0ACP)_C23H43N2O8PRS => CO2_CO2 + acyl carrier protein_C11H21N2O7PRS + 3-Oxotetradecanoyl-[acyl-carrier protein]_C25H45N2O9PRS  (cytosol)
   Genes: BIFADO_00490

26. enoyl-[acyl-carrier-protein] reductase (NADH) (n-C12:0) (EAR120x), EC 2.3.1.-
   H+ + NADH_C21H29N7O14P2 + trans-Dodec-2-enoyl-[acyl-carrier protein]_C23H41N2O8PRS => NAD+_C21H27N7O14P2 + Dodecanoyl-ACP (n-C12:0ACP)_C23H43N2O8PRS  (cytosol)
   Genes: BIFADO_00490

27. 3-hydroxyacyl-[acyl-carrier-protein] dehydratase (n-C10:0) (3HAD100), EC 2.3.1.-, 2.3.1.85, 2.3.1.86
   (R)-3-Hydroxydecanoyl-[acyl-carrier protein]_C21H39N2O9PRS => H2O_H2O + trans-Dec-2-enoyl-[acyl-carrier protein]_C21H37N2O8PRS  (cytosol)
   Genes: BIFADO_00490

28. enoyl-[acyl-carrier-protein] reductase (NADPH) (n-C10:0) (EAR100y), EC 2.3.1.86
   H+ + NADPH_C21H30N7O17P3 + trans-Dec-2-enoyl-[acyl-carrier protein]_C21H37N2O8PRS => NADP+_C21H28N7O17P3 + Decanoyl-ACP (n-C10:0ACP)_C21H39N2O8PRS  (cytosol)
   Genes: BIFADO_00490

29. 3-oxoacyl-[acyl-carrier-protein] synthase (n-C12:0) (3OAS120), EC 2.3.1.86
   H+ + Malonyl-[acyl-carrier protein]_C14H22N2O10PRS + Decanoyl-ACP (n-C10:0ACP)_C21H39N2O8PRS => CO2_CO2 + acyl carrier protein_C11H21N2O7PRS + 3-Oxododecanoyl-[acyl-carrier protein]_C23H41N2O9PRS  (cytosol)
   Genes: BIFADO_00490

30. enoyl-[acyl-carrier-protein] reductase (NADH) (n-C10:0) (EAR100x), EC 2.3.1.-
   H+ + NADH_C21H29N7O14P2 + trans-Dec-2-enoyl-[acyl-carrier protein]_C21H37N2O8PRS => NAD+_C21H27N7O14P2 + Decanoyl-ACP (n-C10:0ACP)_C21H39N2O8PRS  (cytosol)
   Genes: BIFADO_00490

31. 3-hydroxyacyl-[acyl-carrier-protein] dehydratase (n-C8:0) (3HAD80), EC 2.3.1.-, 2.3.1.85, 2.3.1.86
   (R)-3-Hydroxyoctanoyl-[acyl-carrier protein]_C19H35N2O9PRS => H2O_H2O + trans-Oct-2-enoyl-[acyl-carrier protein]_C19H33N2O8PRS  (cytosol)
   Genes: BIFADO_00490

32. enoyl-[acyl-carrier-protein] reductase (NADPH) (n-C8:0) (EAR80y), EC 2.3.1.86
   H+ + NADPH_C21H30N7O17P3 + trans-Oct-2-enoyl-[acyl-carrier protein]_C19H33N2O8PRS => NADP+_C21H28N7O17P3 + Octanoyl-ACP (n-C8:0ACP)_C19H35N2O8PRS  (cytosol)
   Genes: BIFADO_00490

33. 3-oxoacyl-[acyl-carrier-protein] synthase (n-C10:0) (3OAS100), EC 2.3.1.86
   H+ + Malonyl-[acyl-carrier protein]_C14H22N2O10PRS + Octanoyl-ACP (n-C8:0ACP)_C19H35N2O8PRS => CO2_CO2 + acyl carrier protein_C11H21N2O7PRS + 3-Oxodecanoyl-[acyl-carrier protein]_C21H37N2O9PRS  (cytosol)
   Genes: BIFADO_00490

34. enoyl-[acyl-carrier-protein] reductase (NADH) (n-C8:0) (EAR80x), EC 2.3.1.-
   H+ + NADH_C21H29N7O14P2 + trans-Oct-2-enoyl-[acyl-carrier protein]_C19H33N2O8PRS => NAD+_C21H27N7O14P2 + Octanoyl-ACP (n-C8:0ACP)_C19H35N2O8PRS  (cytosol)
   Genes: BIFADO_00490

35. 3-hydroxyacyl-[acyl-carrier-protein] dehydratase (n-C6:0) (3HAD60), EC 2.3.1.-, 2.3.1.85, 2.3.1.86
   (R)-3-Hydroxyhexanoyl-[acyl-carrier protein]_C17H31N2O9PRS => H2O_H2O + trans-Hex-2-enoyl-[acyl-carrier protein]_C17H29N2O8PRS  (cytosol)
   Genes: BIFADO_00490

36. enoyl-[acyl-carrier-protein] reductase (NADPH) (n-C6:0) (EAR60y), EC 2.3.1.86
   H+ + NADPH_C21H30N7O17P3 + trans-Hex-2-enoyl-[acyl-carrier protein]_C17H29N2O8PRS => NADP+_C21H28N7O17P3 + Hexanoyl-ACP (n-C6:0ACP)_C17H31N2O8PRS  (cytosol)
   Genes: BIFADO_00490

37. 3-oxoacyl-[acyl-carrier-protein] synthase (n-C8:0) (3OAS80), EC 2.3.1.86
   H+ + Malonyl-[acyl-carrier protein]_C14H22N2O10PRS + Hexanoyl-ACP (n-C6:0ACP)_C17H31N2O8PRS => CO2_CO2 + acyl carrier protein_C11H21N2O7PRS + 3-Oxooctanoyl-[acyl-carrier protein]_C19H33N2O9PRS  (cytosol)
   Genes: BIFADO_00490

38. enoyl-[acyl-carrier-protein] reductase (NADH) (n-C6:0) (EAR60x), EC 2.3.1.-
   H+ + NADH_C21H29N7O14P2 + trans-Hex-2-enoyl-[acyl-carrier protein]_C17H29N2O8PRS => NAD+_C21H27N7O14P2 + Hexanoyl-ACP (n-C6:0ACP)_C17H31N2O8PRS  (cytosol)
   Genes: BIFADO_00490

39. 3-hydroxyacyl-[acyl-carrier-protein] dehydratase (n-C4:0) (3HAD40), EC 4.2.1.58
   (3R)-3-Hydroxyacyl-[acyl-carrier protein]_C15H27N2O9PRS => H2O_H2O + But-2-enoyl-[acyl-carrier protein]_C15H25N2O8PRS  (cytosol)
   Genes: BIFADO_00490

40. enoyl-[acyl-carrier-protein] reductase (NADPH) (n-C4:0) (EAR40y), EC 2.3.1.86
   H+ + NADPH_C21H30N7O17P3 + But-2-enoyl-[acyl-carrier protein]_C15H25N2O8PRS => NADP+_C21H28N7O17P3 + Butyryl-ACP (n-C4:0ACP)_C15H27N2O8PRS  (cytosol)
   Genes: BIFADO_00490

41. 3-oxoacyl-[acyl-carrier-protein] synthase (n-C6:0) (3OAS60), EC 2.3.1.86
   H+ + Malonyl-[acyl-carrier protein]_C14H22N2O10PRS + Butyryl-ACP (n-C4:0ACP)_C15H27N2O8PRS => CO2_CO2 + acyl carrier protein_C11H21N2O7PRS + 3-Oxohexanoyl-[acyl-carrier protein]_C17H29N2O9PRS  (cytosol)
   Genes: BIFADO_00490

42. enoyl-[acyl-carrier-protein] reductase (NADH) (n-C4:0) (EAR40x), EC 2.3.1.-
   H+ + NADH_C21H29N7O14P2 + But-2-enoyl-[acyl-carrier protein]_C15H25N2O8PRS => NAD+_C21H27N7O14P2 + Butyryl-ACP (n-C4:0ACP)_C15H27N2O8PRS  (cytosol)
   Genes: BIFADO_00490

43. 3-oxoacyl-[acyl-carrier-protein] synthase (n-C12:1) (3OAS121), EC 2.3.1.41
   H+ + Malonyl-[acyl-carrier protein]_C14H22N2O10PRS + cis-dec-3-enoyl-[acyl-carrier protein] (n-C10:1)_C21H37N2O8PRS => CO2_CO2 + acyl carrier protein_C11H21N2O7PRS + 3-oxo-cis-dodec-5-enoyl-[acyl-carrier protein]_C23H39N2O9PRS  (cytosol)
   Genes: BIFADO_00490

44. 3-oxoacyl-[acyl-carrier-protein] reductase (n-C12:1) (3OAR121), EC 1.1.1.100
   H+ + NADPH_C21H30N7O17P3 + 3-oxo-cis-dodec-5-enoyl-[acyl-carrier protein]_C23H39N2O9PRS => NADP+_C21H28N7O17P3 + (R)-3-hydroxy-cis-dodec-5-enoyl-[acyl-carrier protein]_C23H41N2O9PRS  (cytosol)
   Genes: BIFADO_00098 and BIFADO_00490

45. 3-hydroxyacyl-[acyl-carrier-protein] dehydratase (n-C12:1) (3HAD121), EC 4.2.1.61
   (R)-3-hydroxy-cis-dodec-5-enoyl-[acyl-carrier protein]_C23H41N2O9PRS => H2O_H2O + trans-3-cis-5-dodecenoyl-[acyl-carrier protein]_C23H39N2O8PRS  (cytosol)
   Genes: BIFADO_00490

46. enoyl-[acyl-carrier-protein] reductase (NADPH) (n-C12:1) (EAR121y), EC 1.3.1.10
   H+ + NADPH_C21H30N7O17P3 + trans-3-cis-5-dodecenoyl-[acyl-carrier protein]_C23H39N2O8PRS => NADP+_C21H28N7O17P3 + cis-dodec-5-enoyl-[acyl-carrier protein] (n-C12:1)_C23H41N2O8PRS  (cytosol)
   Genes: BIFADO_00490

47. 3-oxoacyl-[acyl-carrier-protein] synthase (n-C14:1) (3OAS141), EC 2.3.1.41
   H+ + Malonyl-[acyl-carrier protein]_C14H22N2O10PRS + cis-dodec-5-enoyl-[acyl-carrier protein] (n-C12:1)_C23H41N2O8PRS => CO2_CO2 + acyl carrier protein_C11H21N2O7PRS + 3-oxo-cis-myristol-7-eoyl-[acyl-carrier protein]_C25H43N2O9PRS  (cytosol)
   Genes: BIFADO_00490

48. 3-oxoacyl-[acyl-carrier-protein] reductase (n-C14:1) (3OAR141), EC 1.1.1.100
   H+ + NADPH_C21H30N7O17P3 + 3-oxo-cis-myristol-7-eoyl-[acyl-carrier protein]_C25H43N2O9PRS => NADP+_C21H28N7O17P3 + (R)-3-hydroxy-cis-myristol-7-eoyl-[acyl-carrier protein]_C25H45N2O9PRS  (cytosol)
   Genes: BIFADO_00098 and BIFADO_00490

49. 3-hydroxyacyl-[acyl-carrier-protein] dehydratase (n-C14:1) (3HAD141), EC 4.2.1.61
   (R)-3-hydroxy-cis-myristol-7-eoyl-[acyl-carrier protein]_C25H45N2O9PRS => H2O_H2O + trans-3-cis-7-myristoleoyl-[acyl-carrier protein]_C25H43N2O8PRS  (cytosol)
   Genes: BIFADO_00490

50. enoyl-[acyl-carrier-protein] reductase (NADPH) (n-C14:1) (EAR141y), EC 1.3.1.10
   H+ + NADPH_C21H30N7O17P3 + trans-3-cis-7-myristoleoyl-[acyl-carrier protein]_C25H43N2O8PRS => NADP+_C21H28N7O17P3 + cis-tetradec-7-enoyl-[acyl-carrier protein] (n-C14:1)_C25H45N2O8PRS  (cytosol)
   Genes: BIFADO_00490

51. 3-oxoacyl-[acyl-carrier-protein] synthase (n-C16:1) (3OAS161), EC 2.3.1.41
   H+ + Malonyl-[acyl-carrier protein]_C14H22N2O10PRS + cis-tetradec-7-enoyl-[acyl-carrier protein] (n-C14:1)_C25H45N2O8PRS => CO2_CO2 + acyl carrier protein_C11H21N2O7PRS + 3-oxo-cis-palm-9-eoyl-[acyl-carrier protein]_C27H47N2O9PRS  (cytosol)
   Genes: BIFADO_00490

52. 3-oxoacyl-[acyl-carrier-protein] reductase (n-C16:1) (3OAR161), EC 1.1.1.100
   H+ + NADPH_C21H30N7O17P3 + 3-oxo-cis-palm-9-eoyl-[acyl-carrier protein]_C27H47N2O9PRS => NADP+_C21H28N7O17P3 + (R)-3-hydroxy-cis-palm-9-eoyl-[acyl-carrier protein]_C27H49N2O9PRS  (cytosol)
   Genes: BIFADO_00098 and BIFADO_00490

53. 3-hydroxyacyl-[acyl-carrier-protein] dehydratase (n-C16:1) (3HAD161), EC 4.2.1.61
   (R)-3-hydroxy-cis-palm-9-eoyl-[acyl-carrier protein]_C27H49N2O9PRS => H2O_H2O + trans-3-cis-9-palmitoleoyl-[acyl-carrier protein]_C27H47N2O8PRS  (cytosol)
   Genes: BIFADO_00490

54. enoyl-[acyl-carrier-protein] reductase (NADPH) (n-C16:1) (EAR161y), EC 1.3.1.10
   H+ + NADPH_C21H30N7O17P3 + trans-3-cis-9-palmitoleoyl-[acyl-carrier protein]_C27H47N2O8PRS => NADP+_C21H28N7O17P3 + cis-hexadec-9-enoyl-[acyl-carrier protein] (n-C16:1)_C27H49N2O8PRS  (cytosol)
   Genes: BIFADO_00490

55. 3-oxoacyl-[acyl-carrier-protein] synthase (n-C18:1) (3OAS181), EC 2.3.1.179
   H+ + Malonyl-[acyl-carrier protein]_C14H22N2O10PRS + cis-hexadec-9-enoyl-[acyl-carrier protein] (n-C16:1)_C27H49N2O8PRS => CO2_CO2 + acyl carrier protein_C11H21N2O7PRS + 3-oxo-cis-vacc-11-enoyl-[acyl-carrier protein]_C29H51N2O9PRS  (cytosol)
   Genes: BIFADO_00490

56. 3-oxoacyl-[acyl-carrier-protein] reductase (n-C18:1) (3OAR181), EC 1.1.1.100
   H+ + NADPH_C21H30N7O17P3 + 3-oxo-cis-vacc-11-enoyl-[acyl-carrier protein]_C29H51N2O9PRS => NADP+_C21H28N7O17P3 + (R)-3-hydroxy-cis-vacc-11-enoyl-[acyl-carrier protein]_C29H53N2O9PRS  (cytosol)
   Genes: BIFADO_00098 and BIFADO_00490

57. 3-hydroxyacyl-[acyl-carrier-protein] dehydratase (n-C18:1) (3HAD181), EC 4.2.1.61
   (R)-3-hydroxy-cis-vacc-11-enoyl-[acyl-carrier protein]_C29H53N2O9PRS => H2O_H2O + trans-3-cis-11-vacceoyl-[acyl-carrier protein]_C29H51N2O8PRS  (cytosol)
   Genes: BIFADO_00490

58. enoyl-[acyl-carrier-protein] reductase (NADPH) (n-C18:1) (EAR181y), EC 1.3.1.10
   H+ + NADPH_C21H30N7O17P3 + trans-3-cis-11-vacceoyl-[acyl-carrier protein]_C29H51N2O8PRS => NADP+_C21H28N7O17P3 + cis-octadec-11-enoyl-[acyl-carrier protein] (n-C18:1)_C29H53N2O8PRS  (cytosol)
   Genes: BIFADO_00490

59. enoyl-[acyl-carrier-protein] reductase (NADH) (n-C18:1) (EAR181x), EC 1.3.1.9
   H+ + NADH_C21H29N7O14P2 + trans-3-cis-11-vacceoyl-[acyl-carrier protein]_C29H51N2O8PRS => NAD+_C21H27N7O14P2 + cis-octadec-11-enoyl-[acyl-carrier protein] (n-C18:1)_C29H53N2O8PRS  (cytosol)
   Genes: BIFADO_00490

60. enoyl-[acyl-carrier-protein] reductase (NADH) (n-C16:1) (EAR161x), EC 1.3.1.9
   H+ + NADH_C21H29N7O14P2 + trans-3-cis-9-palmitoleoyl-[acyl-carrier protein]_C27H47N2O8PRS => NAD+_C21H27N7O14P2 + cis-hexadec-9-enoyl-[acyl-carrier protein] (n-C16:1)_C27H49N2O8PRS  (cytosol)
   Genes: BIFADO_00490

61. enoyl-[acyl-carrier-protein] reductase (NADH) (n-C14:1) (EAR141x), EC 1.3.1.9
   H+ + NADH_C21H29N7O14P2 + trans-3-cis-7-myristoleoyl-[acyl-carrier protein]_C25H43N2O8PRS => NAD+_C21H27N7O14P2 + cis-tetradec-7-enoyl-[acyl-carrier protein] (n-C14:1)_C25H45N2O8PRS  (cytosol)
   Genes: BIFADO_00490

62. enoyl-[acyl-carrier-protein] reductase (NADH) (n-C12:1) (EAR121x), EC 1.3.1.9
   H+ + NADH_C21H29N7O14P2 + trans-3-cis-5-dodecenoyl-[acyl-carrier protein]_C23H39N2O8PRS => NAD+_C21H27N7O14P2 + cis-dodec-5-enoyl-[acyl-carrier protein] (n-C12:1)_C23H41N2O8PRS  (cytosol)
   Genes: BIFADO_00490